Citrate cycle (TCA cycle) in Streptococcus suis (strain JS14)
Subsystem of Path2Models BMID000000142528, a genome-scale metabolic model of Streptococcus suis (strain JS14). It holds 20 reactions and 13 genes.
The model assigns no subsystems; reactions are grouped by the KEGG pathway of their KEGG reaction, so a group may be only a fragment of its pathway. Arrows are two-way because the pipeline did not curate directions.

1. oxalosuccinate carboxy-lyase (2-oxoglutarate-forming), EC 1.1.1.41, 1.1.1.42, 4.1.1.-
   H(+) + oxalatosuccinate(3-) ⇌ CO(2) + 2-oxoglutarate  (intracellular)
   Genes: SSUJS14_1168

2. Isocitrate:NAD+ oxidoreductase (decarboxylating), EC 1.1.1.286, 1.1.1.41
   NAD(+) + isocitrate(3-) ⇌ NADH(2-) + CO(2) + 2-oxoglutarate  (intracellular)
   Genes: SSUJS14_1168

3. 2-oxoglutarate:ferredoxin oxidoreductase (decarboxylating), EC 1.2.7.3
   2 H(+) + CO(2) + 2 reduced ferredoxin + succinyl-CoA(5-) ⇌ CoA + 2 oxidized ferredoxin + 2-oxoglutarate  (intracellular)
   Genes: SSUJS14_1796

4. R00621, EC 1.2.4.2
   2 H(+) + 2-oxoglutarate + Thiamine diphosphate ⇌ CO(2) + 3-Carboxy-1-hydroxypropyl-ThPP  (intracellular)
   Genes: SSUJS14_1796

5. R03316, EC 1.2.4.2
   [Dihydrolipoyllysine-residue succinyltransferase] S-succinyldihydrolipoyllysine + Thiamine diphosphate ⇌ 3-Carboxy-1-hydroxypropyl-ThPP + Enzyme N6-(lipoyl)lysine  (intracellular)
   Genes: SSUJS14_1796

6. R03270, EC 1.2.4.1
   H(+) + [Dihydrolipoyllysine-residue acetyltransferase] S-acetyldihydrolipoyllysine + Thiamine diphosphate ⇌ 2-Hydroxyethyl-ThPP + Enzyme N6-(lipoyl)lysine  (intracellular)
   Genes: SSUJS14_1798 or SSUJS14_1799 or SSUJS14_1796 or SSUJS14_1797

7. pyruvate:thiamin diphosphate acetaldehydetransferase (decarboxylating), EC 1.2.4.1, 2.2.1.6, 4.1.1.1
   H(+) + H(+) + pyruvate + Thiamine diphosphate ⇌ CO(2) + 2-Hydroxyethyl-ThPP  (intracellular)
   Genes: SSUJS14_1798 or SSUJS14_1799 or SSUJS14_1844 or SSUJS14_1845 or SSUJS14_1796 or SSUJS14_1797

8. pyruvate:ferredoxin 2-oxidoreductase (CoA-acetylating), EC 1.2.7.-, 1.2.7.1
   H(+) + CO(2) + reduced ferredoxin + acetyl-CoA(4-) ⇌ CoA + oxidized ferredoxin + pyruvate  (intracellular)
   Genes: SSUJS14_0195 or SSUJS14_0801 or SSUJS14_1796 or SSUJS14_1797 or SSUJS14_1798 or SSUJS14_1799

9. ATP:oxaloacetate carboxy-lyase (transphosphorylating;phosphoenolpyruvate-forming), EC 4.1.1.49
   CO(2) + ADP + phosphoenolpyruvate ⇌ ATP + oxaloacetate  (intracellular)
   Genes: SSUJS14_0491

10. acetyl-CoA:oxaloacetate C-acetyltransferase (thioester-hydrolysing), EC 2.3.3.1, 2.3.3.3, 4.1.3.7
   H2O + acetyl-CoA(4-) + oxaloacetate ⇌ H(+) + CoA + citrate  (intracellular)
   Genes: SSUJS14_1169

11. citrate hydro-lyase (cis-aconitate-forming), EC 4.2.1.3, 4.2.1.4
   H2O + cis-aconitate(3-) ⇌ citrate  (intracellular)
   Genes: SSUJS14_1170

12. acetyl-CoA:oxaloacetate C-acetyltransferase [(pro-S)-carboxymethyl-forming, ADP-phosphorylating], EC 2.3.3.8, 4.1.3.6
   CoA + citrate + ATP ⇌ acetyl-CoA(4-) + oxaloacetate + ADP + phosphate  (intracellular)
   Genes: SSUJS14_1169

13. acetyl-CoA:enzyme N6-(dihydrolipoyl)lysine S-acetyltransferase, EC 2.3.1.12
   dihydrolipoylprotein + acetyl-CoA(4-) ⇌ CoA + [Dihydrolipoyllysine-residue acetyltransferase] S-acetyldihydrolipoyllysine  (intracellular)
   Genes: SSUJS14_1797 or SSUJS14_1796 or SSUJS14_1798 or SSUJS14_1799

14. GTP:oxaloacetate carboxy-lyase (adding GTP;phosphoenolpyruvate-forming), EC 4.1.1.32
   H(+) + oxaloacetate + GTP ⇌ CO(2) + GDP(2-) + phosphoenolpyruvate  (intracellular)
   Genes: SSUJS14_0491

15. ITP:oxaloacetate carboxy-lyase (adding ITP; phosphoenolpyruvate-forming), EC 4.1.1.32, 4.1.1.49
   H(+) + CO(2) + phosphoenolpyruvate + IDP ⇌ ITP(3-) + oxaloacetate  (intracellular)
   Genes: SSUJS14_0491

16. enzyme N6-(dihydrolipoyl)lysine:NAD+ oxidoreductase, EC 1.8.1.4
   H(+) + NADH(2-) + Enzyme N6-(lipoyl)lysine ⇌ dihydrolipoylprotein + NAD(+)  (intracellular)
   Genes: SSUJS14_1796 or SSUJS14_1797 or SSUJS14_1798 or SSUJS14_1799

17. succinyl-CoA:enzyme N6-(dihydrolipoyl)lysine S-succinyltransferase, EC 2.3.1.61
   dihydrolipoylprotein + succinyl-CoA(5-) ⇌ CoA + [Dihydrolipoyllysine-residue succinyltransferase] S-succinyldihydrolipoyllysine  (intracellular)
   Genes: SSUJS14_1796

18. Isocitrate:NADP+ oxidoreductase, EC 1.1.1.42
   H(+) + oxalatosuccinate(3-) + NADPH ⇌ NADP(+) + isocitrate(3-)  (intracellular)
   Genes: SSUJS14_1168

19. isocitrate hydro-lyase (cis-aconitate-forming), EC 4.2.1.3
   H2O + cis-aconitate(3-) ⇌ isocitrate(3-)  (intracellular)
   Genes: SSUJS14_1170

20. Succinate:ubiquinone oxidoreductase, EC 1.3.5.1
   succinate(2-) + Ubiquinone ⇌ Ubiquinol + fumarate(2-)  (intracellular)
   Genes: SSUJS14_2102